Pathway: Degradation of aromatic compounds - Bordetella avium
KEGG pathway bav01220
Organism: Bordetella avium (Prokaryotes > Bacteria > Betaproteobacteria > Bordetella)
Projected from a reference pathway through KEGG orthologs, so not all of it need apply to this organism.
Class: Pathway map

## Trans-cinnamate degradation, trans-cinnamate => acetyl-CoA (module M00545, partly present)
1) trans-Cinnamate => cis-3-(3-Carboxyethenyl)-3,5-cyclohexadiene-1,2-diol. trans-Cinnamate + Oxygen + NADH + H+ <=> cis-3-(3-Carboxyethenyl)-3,5-cyclohexadiene-1,2-diol + NAD+ (R06783, EC 1.14.12.19). Catalysed by 3-phenylpropionate/trans-cinnamate dioxygenase ferredoxin reductase component: BAV0660, BAV1582, BAV2072; 3-phenylpropionate/trans-cinnamate dioxygenase ferredoxin component: BAV1581.
2) cis-3-(3-Carboxyethenyl)-3,5-cyclohexadiene-1,2-diol => trans-2,3-Dihydroxycinnamate. Reaction R06785. No gene is listed for this step.
3) From the substrate of step 1: trans-Cinnamate => trans-3-Hydroxycinnamate. Reaction R06781. No gene is listed for this step.
4) trans-3-Hydroxycinnamate => trans-2,3-Dihydroxycinnamate. trans-3-Hydroxycinnamate + Oxygen + NADH + H+ <=> trans-2,3-Dihydroxycinnamate + H2O + NAD+ (R06787, EC 1.14.13.127). Catalysed by 3-(3-hydroxy-phenyl)propionate hydroxylase: BAV0531, BAV3126.
5) trans-2,3-Dihydroxycinnamate => 2-Hydroxy-6-ketononatrienedioate. Reaction R06788. No gene is listed for this step.
6) 2-Hydroxy-6-ketononatrienedioate => 2-Hydroxy-2,4-pentadienoate. 2-Hydroxy-6-ketononatrienedioate + H2O <=> 2-Hydroxy-2,4-pentadienoate + Fumarate (R06789, EC 3.7.1.14). Catalysed by 2-hydroxy-6-oxonona-2,4-dienedioate hydrolase: bphD (BAV0593).
7) 2-Hydroxy-2,4-pentadienoate => 4-Hydroxy-2-oxopentanoate. 2-Hydroxy-2,4-pentadienoate + H2O <=> 4-Hydroxy-2-oxopentanoate (R02601, EC 4.2.1.80). Catalysed by 2-keto-4-pentenoate hydratase: bphE (BAV0598).
8) 4-Hydroxy-2-oxopentanoate => Acetaldehyde. Acetaldehyde + Pyruvate <=> 4-Hydroxy-2-oxopentanoate (R00750, EC 4.1.3.39). Catalysed by 4-hydroxy 2-oxovalerate aldolase: bphF (BAV0600).
9) Acetaldehyde => Acetyl-CoA. Acetaldehyde + CoA + NAD+ <=> Acetyl-CoA + NADH + H+ (R00228, EC 1.2.1.10). Catalysed by acetaldehyde dehydrogenase: bphG (BAV0599).

## Homoprotocatechuate degradation, homoprotocatechuate => 2-oxohept-3-enedioate (module M00533, partly present)
1) 3,4-Dihydroxyphenylacetate => 2-Hydroxy-5-carboxymethylmuconate semialdehyde. Reaction R03303. No gene is listed for this step.
2) 2-Hydroxy-5-carboxymethylmuconate semialdehyde => 5-Carboxymethyl-2-hydroxymuconate. 2-Hydroxy-5-carboxymethylmuconate semialdehyde + NAD+ + H2O <=> 5-Carboxymethyl-2-hydroxymuconate + NADH + H+ (R04418, EC 1.2.1.60). Catalysed by 5-carboxymethyl-2-hydroxymuconic-semialdehyde dehydrogenase: hpaE (BAV1266).
3) 5-Carboxymethyl-2-hydroxymuconate <=> 5-Carboxy-2-oxohept-3-enedioate (R04379, EC 5.3.3.10). Catalysed by 5-carboxymethyl-2-hydroxymuconate isomerase: hpaF (BAV1263).
4) 5-Carboxy-2-oxohept-3-enedioate => 2-Hydroxyhepta-2,4-dienedioate. 5-Carboxy-2-oxohept-3-enedioate <=> 2-Hydroxyhepta-2,4-dienedioate + CO2 (R04380, EC 4.1.1.68). Catalysed by 5-oxopent-3-ene-1,2,5-tricarboxylate decarboxylase / 2-hydroxyhepta-2,4-diene-1,7-dioate isomerase: hpaG' (BAV1264), hpaG (BAV1265).
5) 2-Hydroxyhepta-2,4-dienedioate => 2-Oxohept-3-enedioate. 2-Oxohept-3-enedioate <=> 2-Hydroxyhepta-2,4-dienedioate (R04134, EC 5.3.3.-). Catalysed by 5-oxopent-3-ene-1,2,5-tricarboxylate decarboxylase / 2-hydroxyhepta-2,4-diene-1,7-dioate isomerase: hpaG', hpaG.

## Catechol ortho-cleavage, catechol => 3-oxoadipate (module M00568, partly present)
1) Catechol => cis,cis-Muconate. Reaction R00817. No gene is listed for this step.
2) cis,cis-Muconate => (S)-5-Oxo-2,5-dihydrofuran-2-acetate. Reaction R06989. No gene is listed for this step.
3) (S)-5-Oxo-2,5-dihydrofuran-2-acetate <=> 2-Oxo-2,3-dihydrofuran-5-acetate (R06990, EC 5.3.3.4). Catalysed by muconolactone D-isomerase: catC2 (BAV0307).
4) 2-Oxo-2,3-dihydrofuran-5-acetate => 3-Oxoadipate. 2-Oxo-2,3-dihydrofuran-5-acetate + H2O <=> 3-Oxoadipate (R02991, EC 3.1.1.24). Catalysed by 3-oxoadipate enol-lactonase: catD2 (BAV0305).

## Further reactions
  2-Hydroxymuconate semialdehyde => 2-Hydroxymuconate. 2-Hydroxymuconate semialdehyde + NAD+ + H2O <=> 2-Hydroxymuconate + NADH + H+ (R02762, EC 1.2.1.85). Catalysed by aminomuconate-semialdehyde/2-hydroxymuconate-6-semialdehyde dehydrogenase: amnC (BAV0552).
  2-Hydroxy-5-methyl-cis,cis-muconic semialdehyde => 2-Hydroxy-5-methyl-cis,cis-muconate. 2-Hydroxy-5-methyl-cis,cis-muconic semialdehyde + NAD+ + H2O <=> 2-Hydroxy-5-methyl-cis,cis-muconate + NADH + H+ (R05353, EC 1.2.1.85). Catalysed by aminomuconate-semialdehyde/2-hydroxymuconate-6-semialdehyde dehydrogenase: amnC.
  Succinate + 2-Hydroxy-2,4-pentadienoate => 2-Hydroxy-6-oxonona-2,4-diene-1,9-dioate. 2-Hydroxy-2,4-pentadienoate + Succinate <=> 2-Hydroxy-6-oxonona-2,4-diene-1,9-dioate + H2O (R02603, EC 3.7.1.14). Catalysed by 2-hydroxy-6-oxonona-2,4-dienedioate hydrolase: bphD.
  Phenol => 4-Hydroxybenzoate. 4-Hydroxybenzoate <=> Phenol + CO2 (R01238, EC 4.1.1.61). Catalysed by flavin prenyltransferase: ubiX (BAV0300).
  3-(3-Hydroxyphenyl)propanoic acid => 3-(2,3-Dihydroxyphenyl)propanoate. 3-(3-Hydroxyphenyl)propanoic acid + Oxygen + NADH + H+ <=> 3-(2,3-Dihydroxyphenyl)propanoate + H2O + NAD+ (R06786, EC 1.14.13.127). Catalysed by 3-(3-hydroxy-phenyl)propionate hydroxylase: BAV0531, BAV3126.
  Phenylpropanoate => cis-3-(Carboxy-ethyl)-3,5-cyclo-hexadiene-1,2-diol. Phenylpropanoate + Oxygen + NADH + H+ <=> cis-3-(Carboxy-ethyl)-3,5-cyclo-hexadiene-1,2-diol + NAD+ (R06782, EC 1.14.12.19). Catalysed by 3-phenylpropionate/trans-cinnamate dioxygenase ferredoxin reductase component: BAV0660, BAV1582, BAV2072; 3-phenylpropionate/trans-cinnamate dioxygenase ferredoxin component: BAV1581.
  1-Hydroxymethylnaphthalene => 1-Naphthaldehyde. 1-Hydroxymethylnaphthalene + NAD+ <=> 1-Naphthaldehyde + NADH + H+ (R06917, EC 1.1.1.1). Catalysed by S-(hydroxymethyl)glutathione dehydrogenase / alcohol dehydrogenase: adhC (BAV3289); alcohol dehydrogenase, propanol-preferring: BAV0490.
  (2-Naphthyl)methanol => 2-Naphthaldehyde. (2-Naphthyl)methanol + NAD+ <=> 2-Naphthaldehyde + NADH + H+ (R06927, EC 1.1.1.1). Catalysed by S-(hydroxymethyl)glutathione dehydrogenase / alcohol dehydrogenase: adhC; alcohol dehydrogenase, propanol-preferring: BAV0490.
